Carnitine shuttle (mitochondrial) in Homo sapiens
Subsystem of blankName (saracardoso/Metabolic_Models), a genome-scale metabolic model of Homo sapiens. It holds 112 reactions and 8 genes.

1. MAR00161, EC 2.3.1.7
   CoA + O-butanoylcarnitine <=> butyryl-CoA + L-carnitine  (mitochondria)
   Genes: CRAT or CPT2
   Evidence: PMID 12133002, 4475632, 5810070

2. MAR00160
   L-carnitine [cytosol] + O-butanoylcarnitine [mitochondria] <=> L-carnitine [mitochondria] + O-butanoylcarnitine [cytosol]
   Genes: SLC25A20
   Evidence: PMID 14598172, 18406340, 6361812, 8132483, 1735445, 1988962, 2351134, 2355017, 7892212

3. MAR00162
   L-carnitine [mitochondria] + L-octanoylcarnitine [cytosol] <=> L-carnitine [cytosol] + L-octanoylcarnitine [mitochondria]
   Genes: SLC25A20
   Evidence: PMID 14598172, 18406340, 6361812, 8132483, 1735445, 1988962, 2351134, 2355017, 7892212

4. MAR02596
   L-carnitine [cytosol] + O-propanoylcarnitine [mitochondria] <=> L-carnitine [mitochondria] + O-propanoylcarnitine [cytosol]
   Genes: SLC25A20 or SLC25A29
   Evidence: PMID 14598172, 18406340, 6361812, 8132483, 1735445, 1988962, 2351134, 2355017, 7892212

5. MAR00163, EC 2.3.1.137
   CoA + L-octanoylcarnitine <=> L-carnitine + octanoyl-CoA  (mitochondria)
   Genes: CROT
   Evidence: PMID 1735445, 1988962, 2355017, 6361812, 7892212

6. MAR02592
   L-carnitine [mitochondria] + O-acetylcarnitine [cytosol] => L-carnitine [cytosol] + O-acetylcarnitine [mitochondria]
   Genes: SLC25A20 or SLC25A29
   Evidence: PMID 14598172, 18406340, 6361812, 8132483, 1735445, 1988962, 2351134, 2355017, 7892212

7. MAR02603
   dodecanoylcarnitine [mitochondria] + L-carnitine [cytosol] <=> dodecanoylcarnitine [cytosol] + L-carnitine [mitochondria]
   Genes: SLC22A9 or SLC22A1 or SLC25A20 or SLC25A29 or SLC22A4

8. MAR02593, EC 2.3.1.7
   CoA + O-acetylcarnitine <=> acetyl-CoA + L-carnitine  (mitochondria)
   Genes: CRAT or CPT2
   Evidence: PMID 14598172, 2351134, 6361812, 8132483

9. MAR02598, EC 2.3.1.7
   CoA + O-propanoylcarnitine <=> L-carnitine + propanoyl-CoA  (mitochondria)
   Genes: CRAT or CPT2
   Evidence: PMID 12133002, 4475632, 5810070

10. MAR02600
   L-carnitine [mitochondria] + malonyl-carnitin [cytosol] => L-carnitine [cytosol] + malonyl-carnitin [mitochondria]
   Genes: SLC22A9 or SLC22A1 or SLC25A20 or SLC25A29 or SLC22A4
   Evidence: PMID 14598172, 18406340, 6361812, 8132483, 1735445, 1988962, 2351134, 2355017, 7892212

11. MAR02606
   L-carnitine [cytosol] + tridecanoylcarnitine [mitochondria] <=> L-carnitine [mitochondria] + tridecanoylcarnitine [cytosol]
   Genes: SLC22A9 or SLC22A1 or SLC25A20 or SLC25A29 or SLC22A4

12. MAR02601, EC 2.3.1.7
   CoA + malonyl-carnitin <=> L-carnitine + malonyl-CoA  (mitochondria)
   Genes: CRAT or CPT2
   Evidence: PMID 1735445, 1988962, 2355017, 6361812, 7892212

13. MAR02604, EC 2.3.1.7
   CoA + dodecanoylcarnitine <=> lauroyl-CoA + L-carnitine  (mitochondria)
   Genes: CRAT or CPT2

14. MAR02607, EC 2.3.1.7
   CoA + tridecanoylcarnitine <=> L-carnitine + tridecanoyl-CoA  (mitochondria)
   Genes: CRAT or CPT2

15. MAR02609
   L-carnitine [cytosol] + tetradecanoylcarnitine [mitochondria] <=> L-carnitine [mitochondria] + tetradecanoylcarnitine [cytosol]
   Genes: SLC22A9 or SLC22A1 or SLC25A20 or SLC25A29 or SLC22A4

16. MAR02610, EC 2.3.1.7
   CoA + tetradecanoylcarnitine <=> L-carnitine + myristoyl-CoA  (mitochondria)
   Genes: CRAT or CPT2

17. MAR02613, EC 2.3.1.7
   (9E)-tetradecenoyl-CoA + L-carnitine <=> CoA + tetradecenoylcarnitine(5)  (mitochondria)
   Genes: CRAT or CPT2

18. MAR02612
   L-carnitine [cytosol] + tetradecenoylcarnitine(5) [mitochondria] => L-carnitine [mitochondria] + tetradecenoylcarnitine(5) [cytosol]
   Genes: SLC22A9 or SLC22A1 or SLC25A20 or SLC25A29 or SLC22A4 Closed in the default model.

19. MAR02616
   L-carnitine [cytosol] + tetradecenoylcarnitine(7) [mitochondria] <=> L-carnitine [mitochondria] + tetradecenoylcarnitine(7) [cytosol]
   Genes: SLC22A9 or SLC22A1 or SLC25A20 or SLC25A29 or SLC22A4

20. MAR02618, EC 2.3.1.7
   (7Z)-tetradecenoyl-CoA + L-carnitine <=> CoA + tetradecenoylcarnitine(7)  (mitochondria)
   Genes: CRAT or CPT2

21. MAR02621
   L-carnitine [cytosol] + tetradecenoylcarnitine(9) [mitochondria] <=> L-carnitine [mitochondria] + tetradecenoylcarnitine(9) [cytosol]
   Genes: SLC22A9 or SLC22A1 or SLC25A20 or SLC25A29 or SLC22A4

22. MAR02622, EC 2.3.1.7
   5-tetradecenoyl-CoA + L-carnitine <=> CoA + tetradecenoylcarnitine(9)  (mitochondria)
   Genes: CRAT or CPT2

23. MAR02625, EC 2.3.1.7
   CoA + pentadecanoylcarnitine <=> L-carnitine + pentadecanoyl-CoA  (mitochondria)
   Genes: CRAT or CPT2

24. MAR02630, EC 2.3.1.7
   CoA + L-palmitoylcarnitine <=> L-carnitine + palmitoyl-CoA  (mitochondria)
   Genes: CRAT or CPT2
   Evidence: PMID 1735445, 1988962, 2355017, 6361812, 7892212, 7711730

25. MAR02635, EC 2.3.1.7
   7-hexadecenoyl-CoA + L-carnitine <=> CoA + hexadecenoylcarnitine(9)  (mitochondria)
   Genes: CRAT or CPT2

26. MAR02634
   hexadecenoylcarnitine(9) [mitochondria] + L-carnitine [cytosol] => hexadecenoylcarnitine(9) [cytosol] + L-carnitine [mitochondria]
   Genes: SLC22A9 or SLC22A1 or SLC25A20 or SLC25A29 or SLC22A4 Closed in the default model.

27. MAR02640, EC 2.3.1.7
   CoA + palmitoleoyl-carnitine <=> L-carnitine + palmitoleoyl-CoA  (mitochondria)
   Genes: CRAT or CPT2
   Evidence: PMID 1735445, 1988962, 2355017, 6361812, 7892212

28. MAR02646, EC 2.3.1.7
   CoA + heptadecanoylcarnitine <=> heptadecanoyl-CoA + L-carnitine  (mitochondria)
   Genes: CRAT or CPT2

29. MAR02649
   heptadecenoylcarnitine(7) [mitochondria] + L-carnitine [cytosol] <=> heptadecenoylcarnitine(7) [cytosol] + L-carnitine [mitochondria]
   Genes: SLC22A9 or SLC22A1 or SLC25A20 or SLC25A29 or SLC22A4

30. MAR02650, EC 2.3.1.7
   (10Z)-heptadecenoyl-CoA + L-carnitine <=> CoA + heptadecenoylcarnitine(7)  (mitochondria)
   Genes: CRAT or CPT2

31. MAR02652
   heptadecenoylcarnitine(8) [mitochondria] + L-carnitine [cytosol] <=> heptadecenoylcarnitine(8) [cytosol] + L-carnitine [mitochondria]
   Genes: SLC22A9 or SLC22A1 or SLC25A20 or SLC25A29 or SLC22A4

32. MAR02653, EC 2.3.1.7
   9-heptadecenoyl-CoA + L-carnitine <=> CoA + heptadecenoylcarnitine(8)  (mitochondria)
   Genes: CRAT or CPT2

33. MAR02656, EC 2.3.1.7
   CoA + stearoylcarnitine <=> L-carnitine + stearoyl-CoA  (mitochondria)
   Genes: CRAT or CPT2

34. MAR02659, EC 2.3.1.7
   (13Z)-octadecenoyl-CoA + L-carnitine <=> CoA + octadecenoylcarnitine(5)  (mitochondria)
   Genes: CRAT or CPT2

35. MAR02658
   L-carnitine [cytosol] + octadecenoylcarnitine(5) [mitochondria] => L-carnitine [mitochondria] + octadecenoylcarnitine(5) [cytosol]
   Genes: SLC22A9 or SLC22A1 or SLC25A20 or SLC25A29 or SLC22A4 Closed in the default model.

36. MAR02661
   L-carnitine [cytosol] + octadecenoylcarnitine(7) [mitochondria] <=> L-carnitine [mitochondria] + octadecenoylcarnitine(7) [cytosol]
   Genes: SLC22A9 or SLC22A1 or SLC25A20 or SLC25A29 or SLC22A4

37. MAR02662, EC 2.3.1.7
   CoA + octadecenoylcarnitine(7) <=> cis-vaccenoyl-CoA + L-carnitine  (mitochondria)
   Genes: CRAT or CPT2

38. MAR02664
   L-carnitine [cytosol] + L-oleoylcarnitine [mitochondria] <=> L-carnitine [mitochondria] + L-oleoylcarnitine [cytosol]
   Genes: SLC22A9 or SLC22A1 or SLC25A20 or SLC25A29 or SLC22A4
   Evidence: PMID 14598172, 18406340, 6361812, 8132483, 1735445, 1988962, 2351134, 2355017, 7892212

39. MAR02665, EC 2.3.1.7
   CoA + L-oleoylcarnitine <=> L-carnitine + oleoyl-CoA  (mitochondria)
   Genes: CRAT or CPT2
   Evidence: PMID 1735445, 1988962, 2355017, 6361812, 7892212

40. MAR02667
   (9E)-octadecenoylcarnitine [cytosol] + L-carnitine [mitochondria] => (9E)-octadecenoylcarnitine [mitochondria] + L-carnitine [cytosol]
   Genes: SLC22A9 or SLC22A1 or SLC25A20 or SLC25A29 or SLC22A4 Closed in the default model.

41. MAR02668, EC 2.3.1.7
   (9E)-octadecenoyl-CoA + L-carnitine <=> (9E)-octadecenoylcarnitine + CoA  (mitochondria)
   Genes: CRAT or CPT2

42. MAR02624
   L-carnitine [cytosol] + pentadecanoylcarnitine [mitochondria] => L-carnitine [mitochondria] + pentadecanoylcarnitine [cytosol]
   Genes: SLC22A9 or SLC22A1 or SLC25A20 or SLC25A29 or SLC22A4 Closed in the default model.

43. MAR02670
   L-carnitine [cytosol] + octadecenoylcarnitine(11) [mitochondria] <=> L-carnitine [mitochondria] + octadecenoylcarnitine(11) [cytosol]
   Genes: SLC22A9 or SLC22A1 or SLC25A20 or SLC25A29 or SLC22A4

44. MAR02671, EC 2.3.1.7
   (7Z)-octadecenoyl-CoA + L-carnitine <=> CoA + octadecenoylcarnitine(11)  (mitochondria)
   Genes: CRAT or CPT2

45. MAR02673
   (6Z,9Z)-octadecadienoylcarnitine [cytosol] + L-carnitine [mitochondria] => (6Z,9Z)-octadecadienoylcarnitine [mitochondria] + L-carnitine [cytosol]
   Genes: SLC22A9 or SLC22A1 or SLC25A20 or SLC25A29 or SLC22A4 Closed in the default model.

46. MAR02674, EC 2.3.1.7
   (6Z,9Z)-octadecadienoyl-CoA + L-carnitine <=> (6Z,9Z)-octadecadienoylcarnitine + CoA  (mitochondria)
   Genes: CRAT or CPT2

47. MAR02629
   L-carnitine [cytosol] + L-palmitoylcarnitine [mitochondria] => L-carnitine [mitochondria] + L-palmitoylcarnitine [cytosol]
   Genes: SLC22A9 or SLC22A1 or SLC25A20 or SLC25A29 or SLC22A4
   Evidence: PMID 14598172, 18406340, 6361812, 8132483, 1735445, 1988962, 2351134, 2355017, 7892212, 9399886 Closed in the default model.

48. MAR02676
   L-carnitine [cytosol] + nonadecanoylcarnitine [mitochondria] <=> L-carnitine [mitochondria] + nonadecanoylcarnitine [cytosol]
   Genes: SLC22A9 or SLC22A1 or SLC25A20 or SLC25A29 or SLC22A4

49. MAR02677, EC 2.3.1.7
   CoA + nonadecanoylcarnitine <=> L-carnitine + nonadecanoyl-CoA  (mitochondria)
   Genes: CRAT or CPT2

50. MAR02680, EC 2.3.1.7
   CoA + eicosanoylcarnitine <=> eicosanoyl-CoA + L-carnitine  (mitochondria)
   Genes: CRAT or CPT2

51. MAR02682
   eicosenoylcarnitine(7) [mitochondria] + L-carnitine [cytosol] <=> eicosenoylcarnitine(7) [cytosol] + L-carnitine [mitochondria]
   Genes: SLC22A9 or SLC22A1 or SLC25A20 or SLC25A29 or SLC22A4

52. MAR02683, EC 2.3.1.7
   (13Z)-eicosenoyl-CoA + L-carnitine <=> CoA + eicosenoylcarnitine(7)  (mitochondria)
   Genes: CRAT or CPT2

53. MAR02685
   eicosenoylcarnitine(9) [mitochondria] + L-carnitine [cytosol] <=> eicosenoylcarnitine(9) [cytosol] + L-carnitine [mitochondria]
   Genes: SLC22A9 or SLC22A1 or SLC25A20 or SLC25A29 or SLC22A4

54. MAR02686, EC 2.3.1.7
   (11Z)-eicosenoyl-CoA + L-carnitine <=> CoA + eicosenoylcarnitine(9)  (mitochondria)
   Genes: CRAT or CPT2

55. MAR02688
   eicosenoylcarnitine(11) [mitochondria] + L-carnitine [cytosol] <=> eicosenoylcarnitine(11) [cytosol] + L-carnitine [mitochondria]
   Genes: SLC22A9 or SLC22A1 or SLC25A20 or SLC25A29 or SLC22A4

56. MAR02689, EC 2.3.1.7
   9-eicosenoyl-CoA + L-carnitine <=> CoA + eicosenoylcarnitine(11)  (mitochondria)
   Genes: CRAT or CPT2

57. MAR02691
   (8Z,11Z)-eicosadienoylcarnitine [cytosol] + L-carnitine [mitochondria] <=> (8Z,11Z)-eicosadienoylcarnitine [mitochondria] + L-carnitine [cytosol]
   Genes: SLC22A9 or SLC22A1 or SLC25A20 or SLC25A29 or SLC22A4

58. MAR02692, EC 2.3.1.7
   (8Z,11Z)-eicosadienoyl-CoA + L-carnitine <=> (8Z,11Z)-eicosadienoylcarnitine + CoA  (mitochondria)
   Genes: CRAT or CPT2

59. MAR02638
   L-carnitine [cytosol] + palmitoleoyl-carnitine [mitochondria] => L-carnitine [mitochondria] + palmitoleoyl-carnitine [cytosol]
   Genes: SLC22A9 or SLC22A1 or SLC25A20 or SLC25A29 or SLC22A4
   Evidence: PMID 14598172, 18406340, 6361812, 8132483, 1735445, 1988962, 2351134, 2355017, 7892212 Closed in the default model.

60. MAR02695
   (5Z,8Z,11Z)-eicosatrienoylcarnitine [cytosol] + L-carnitine [mitochondria] <=> (5Z,8Z,11Z)-eicosatrienoylcarnitine [mitochondria] + L-carnitine [cytosol]
   Genes: SLC22A9 or SLC22A1 or SLC25A20 or SLC25A29 or SLC22A4

61. MAR02697, EC 2.3.1.7
   (5Z,8Z,11Z)-eicosatrienoyl-CoA + L-carnitine <=> (5Z,8Z,11Z)-eicosatrienoylcarnitine + CoA  (mitochondria)
   Genes: CRAT or CPT2

62. MAR02644
   heptadecanoylcarnitine [mitochondria] + L-carnitine [cytosol] => heptadecanoylcarnitine [cytosol] + L-carnitine [mitochondria]
   Genes: SLC22A9 or SLC22A1 or SLC25A20 or SLC25A29 or SLC22A4 Closed in the default model.

63. MAR02700
   heneicosanoylcarnitine [mitochondria] + L-carnitine [cytosol] <=> heneicosanoylcarnitine [cytosol] + L-carnitine [mitochondria]
   Genes: SLC22A9 or SLC22A1 or SLC25A20 or SLC25A29 or SLC22A4

64. MAR02701, EC 2.3.1.7
   CoA + heneicosanoylcarnitine <=> heneicosanoyl-CoA + L-carnitine  (mitochondria)
   Genes: CRAT or CPT2

65. MAR02703
   docosanoylcarnitine [mitochondria] + L-carnitine [cytosol] <=> docosanoylcarnitine [cytosol] + L-carnitine [mitochondria]
   Genes: SLC22A9 or SLC22A1 or SLC25A20 or SLC25A29 or SLC22A4

66. MAR02704, EC 2.3.1.7
   CoA + docosanoylcarnitine <=> docosanoyl-CoA + L-carnitine  (mitochondria)
   Genes: CRAT or CPT2

67. MAR02706
   docosenoylcarnitine [mitochondria] + L-carnitine [cytosol] <=> docosenoylcarnitine [cytosol] + L-carnitine [mitochondria]
   Genes: SLC22A9 or SLC22A1 or SLC25A20 or SLC25A29 or SLC22A4

68. MAR02707, EC 2.3.1.7
   (13Z)-docosenoyl-CoA + L-carnitine <=> CoA + docosenoylcarnitine  (mitochondria)
   Genes: CRAT or CPT2

69. MAR02709
   docosenoylcarnitine(11) [mitochondria] + L-carnitine [cytosol] <=> docosenoylcarnitine(11) [cytosol] + L-carnitine [mitochondria]
   Genes: SLC22A9 or SLC22A1 or SLC25A20 or SLC25A29 or SLC22A4

70. MAR02710, EC 2.3.1.7
   (11Z)-docosenoyl-CoA + L-carnitine <=> CoA + docosenoylcarnitine(11)  (mitochondria)
   Genes: CRAT or CPT2

71. MAR02712
   L-carnitine [cytosol] + octadecatrienoylcarnitine [mitochondria] <=> L-carnitine [mitochondria] + octadecatrienoylcarnitine [cytosol]
   Genes: SLC22A9 or SLC22A1 or SLC25A20 or SLC25A29 or SLC22A4

72. MAR02713, EC 2.3.1.7
   CoA + octadecatrienoylcarnitine <=> L-carnitine + linolenoyl-CoA  (mitochondria)
   Genes: CRAT or CPT2

73. MAR02715
   (6Z,9Z,12Z,15Z)-octadecatetraenoylcarnitine [cytosol] + L-carnitine [mitochondria] => (6Z,9Z,12Z,15Z)-octadecatetraenoylcarnitine [mitochondria] + L-carnitine [cytosol]
   Genes: SLC22A9 or SLC22A1 or SLC25A20 or SLC25A29 or SLC22A4 Closed in the default model.

74. MAR02716, EC 2.3.1.7
   (6Z,9Z,12Z,15Z)-octadecatetraenoyl-CoA + L-carnitine <=> (6Z,9Z,12Z,15Z)-octadecatetraenoylcarnitine + CoA  (mitochondria)
   Genes: CRAT or CPT2

75. MAR02655
   L-carnitine [cytosol] + stearoylcarnitine [mitochondria] => L-carnitine [mitochondria] + stearoylcarnitine [cytosol]
   Genes: SLC22A9 or SLC22A1 or SLC25A20 or SLC25A29 or SLC22A4 Closed in the default model.

76. MAR02718
   (8Z,11Z,14Z,17Z)-eicosatetraenoylcarnitine [cytosol] + L-carnitine [mitochondria] => (8Z,11Z,14Z,17Z)-eicosatetraenoylcarnitine [mitochondria] + L-carnitine [cytosol]
   Genes: SLC22A9 or SLC22A1 or SLC25A20 or SLC25A29 or SLC22A4 Closed in the default model.

77. MAR02719, EC 2.3.1.7
   (8Z,11Z,14Z,17Z)-eicosatetraenoyl-CoA + L-carnitine <=> (8Z,11Z,14Z,17Z)-eicosatetraenoylcarnitine + CoA  (mitochondria)
   Genes: CRAT or CPT2

78. MAR02679
   eicosanoylcarnitine [mitochondria] + L-carnitine [cytosol] => eicosanoylcarnitine [cytosol] + L-carnitine [mitochondria]
   Genes: SLC22A9 or SLC22A1 or SLC25A20 or SLC25A29 or SLC22A4 Closed in the default model.

79. MAR02722
   (5Z,8Z,11Z,14Z,17Z)-eicosapentaenoylcarnitine [cytosol] + L-carnitine [mitochondria] <=> (5Z,8Z,11Z,14Z,17Z)-eicosapentaenoylcarnitine [mitochondria] + L-carnitine [cytosol]
   Genes: SLC22A9 or SLC22A1 or SLC25A20 or SLC25A29 or SLC22A4

80. MAR02724, EC 2.3.1.7
   (5Z,8Z,11Z,14Z,17Z)-eicosapentaenoyl-CoA + L-carnitine <=> (5Z,8Z,11Z,14Z,17Z)-eicosapentaenoylcarnitine + CoA  (mitochondria)
   Genes: CRAT or CPT2

81. MAR02731
   docosahexaenoylcarnitine [mitochondria] + L-carnitine [cytosol] <=> docosahexaenoylcarnitine [cytosol] + L-carnitine [mitochondria]
   Genes: SLC22A9 or SLC22A1 or SLC25A20 or SLC25A29 or SLC22A4

82. MAR02727
   (7Z,10Z,13Z,16Z,19Z)-docosapentaenoylcarnitine [cytosol] + L-carnitine [mitochondria] => (7Z,10Z,13Z,16Z,19Z)-docosapentaenoylcarnitine [mitochondria] + L-carnitine [cytosol]
   Genes: SLC22A9 or SLC22A1 or SLC25A20 or SLC25A29 or SLC22A4 Closed in the default model.

83. MAR02729, EC 2.3.1.7
   (7Z,10Z,13Z,16Z,19Z)-docosapentaenoyl-CoA + L-carnitine <=> (7Z,10Z,13Z,16Z,19Z)-docosapentaenoylcarnitine + CoA  (mitochondria)
   Genes: CRAT or CPT2

84. MAR02734
   (11Z,14Z,17Z)-eicosatrienoylcarnitine [cytosol] + L-carnitine [mitochondria] <=> (11Z,14Z,17Z)-eicosatrienoylcarnitine [mitochondria] + L-carnitine [cytosol]
   Genes: SLC22A9 or SLC22A1 or SLC25A20 or SLC25A29 or SLC22A4

85. MAR02735, EC 2.3.1.7
   (11Z,14Z,17Z)-eicosatrienoyl-CoA + L-carnitine <=> (11Z,14Z,17Z)-eicosatrienoylcarnitine + CoA  (mitochondria)
   Genes: CRAT or CPT2

86. MAR02737
   13,16,19-docosatrienoylcarnitine [cytosol] + L-carnitine [mitochondria] <=> 13,16,19-docosatrienoylcarnitine [mitochondria] + L-carnitine [cytosol]
   Genes: SLC22A9 or SLC22A1 or SLC25A20 or SLC25A29 or SLC22A4

87. MAR02738, EC 2.3.1.7
   13,16,19-docosatrienoyl-CoA + L-carnitine <=> 13,16,19-docosatrienoylcarnitine + CoA  (mitochondria)
   Genes: CRAT or CPT2

88. MAR02740
   10,13,16,19-docosatetraenoylcarnitine [cytosol] + L-carnitine [mitochondria] <=> 10,13,16,19-docosatetraenoylcarnitine [mitochondria] + L-carnitine [cytosol]
   Genes: SLC22A9 or SLC22A1 or SLC25A20 or SLC25A29 or SLC22A4

89. MAR02741, EC 2.3.1.7
   10,13,16,19-docosatetraenoyl-CoA + L-carnitine <=> 10,13,16,19-docosatetraenoylcarnitine + CoA  (mitochondria)
   Genes: CRAT or CPT2

90. MAR02744
   L-carnitine [cytosol] + linoleic-carnitine [mitochondria] => L-carnitine [mitochondria] + linoleic-carnitine [cytosol]
   Genes: SLC22A9 or SLC22A1 or SLC25A20 or SLC25A29 or SLC22A4 Closed in the default model.

91. MAR02732, EC 2.3.1.7
   (4Z,7Z,10Z,13Z,16Z,19Z)-docosahexaenoyl-CoA + L-carnitine <=> CoA + docosahexaenoylcarnitine  (mitochondria)
   Genes: CRAT or CPT2

92. MAR02750, EC 2.3.1.7
   CoA + gamma-linolenoylcarnitine <=> gamma-linolenoyl-CoA + L-carnitine  (mitochondria)
   Genes: CRAT or CPT2

93. MAR02754, EC 2.3.1.7
   CoA + eicosatrienoylcarnitine <=> dihomo-gamma-linolenoyl-CoA + L-carnitine  (mitochondria)
   Genes: CRAT or CPT2

94. MAR02758, EC 2.3.1.7
   arachidonyl-carnitine + CoA <=> arachidonyl-CoA + L-carnitine  (mitochondria)
   Genes: CRAT or CPT2

95. MAR02761, EC 2.3.1.7
   (7Z,10Z,13Z,16Z)-docosatetraenoyl-CoA + L-carnitine <=> CoA + ocosatetraenoylcarnitine  (mitochondria)
   Genes: CRAT or CPT2

96. MAR02760
   L-carnitine [cytosol] + ocosatetraenoylcarnitine [mitochondria] => L-carnitine [mitochondria] + ocosatetraenoylcarnitine [cytosol]
   Genes: SLC22A9 or SLC22A1 or SLC25A20 or SLC25A29 or SLC22A4 Closed in the default model.

97. MAR02764
   (4Z,7Z,10Z,13Z,16Z)-docosapentaenoylcarnitine [cytosol] + L-carnitine [mitochondria] => (4Z,7Z,10Z,13Z,16Z)-docosapentaenoylcarnitine [mitochondria] + L-carnitine [cytosol]
   Genes: SLC22A9 or SLC22A1 or SLC25A20 or SLC25A29 or SLC22A4 Closed in the default model.

98. MAR02766, EC 2.3.1.7
   (4Z,7Z,10Z,13Z,16Z)-docosapentaenoyl-CoA + L-carnitine <=> (4Z,7Z,10Z,13Z,16Z)-docosapentaenoylcarnitine + CoA  (mitochondria)
   Genes: CRAT or CPT2

99. MAR02748
   gamma-linolenoylcarnitine [mitochondria] + L-carnitine [cytosol] => gamma-linolenoylcarnitine [cytosol] + L-carnitine [mitochondria]
   Genes: SLC22A9 or SLC22A1 or SLC25A20 or SLC25A29 or SLC22A4 Closed in the default model.

100. MAR02769
   eicosadienoylcarnitine [mitochondria] + L-carnitine [cytosol] <=> eicosadienoylcarnitine [cytosol] + L-carnitine [mitochondria]
   Genes: SLC22A9 or SLC22A1 or SLC25A20 or SLC25A29 or SLC22A4

101. MAR02770, EC 2.3.1.7
   (11Z,14Z)-eicosadienoyl-CoA + L-carnitine <=> CoA + eicosadienoylcarnitine  (mitochondria)
   Genes: CRAT or CPT2

102. MAR02772
   (13Z,16Z)-docosadienoylcarnitine [cytosol] + L-carnitine [mitochondria] <=> (13Z,16Z)-docosadienoylcarnitine [mitochondria] + L-carnitine [cytosol]
   Genes: SLC22A9 or SLC22A1 or SLC25A20 or SLC25A29 or SLC22A4

103. MAR02773, EC 2.3.1.7
   (13Z,16Z)-docosadienoyl-CoA + L-carnitine <=> (13Z,16Z)-docosadienoylcarnitine + CoA + H+  (mitochondria)
   Genes: CRAT or CPT2

104. MAR02753
   eicosatrienoylcarnitine [mitochondria] + L-carnitine [cytosol] => eicosatrienoylcarnitine [cytosol] + L-carnitine [mitochondria]
   Genes: SLC22A9 or SLC22A1 or SLC25A20 or SLC25A29 or SLC22A4 Closed in the default model.

105. MAR02775
   10,13,16-docosatrienoylcarnitine [cytosol] + L-carnitine [mitochondria] <=> 10,13,16-docosatrienoylcarnitine [mitochondria] + L-carnitine [cytosol]
   Genes: SLC22A9 or SLC22A1 or SLC25A20 or SLC25A29 or SLC22A4

106. MAR02776, EC 2.3.1.7
   10,13,16-docosatrienoyl-CoA + L-carnitine <=> 10,13,16-docosatrienoylcarnitine + CoA  (mitochondria)
   Genes: CRAT or CPT2

107. MAR02757
   arachidonyl-carnitine [mitochondria] + L-carnitine [cytosol] => arachidonyl-carnitine [cytosol] + L-carnitine [mitochondria]
   Genes: SLC22A9 or SLC22A1 or SLC25A20 or SLC25A29 or SLC22A4 Closed in the default model.

108. MAR03519
   4(R),8-dimethyl-nonanoyl-CoA + L-carnitine <=> 4,8-dimethylnonanoylcarnitine + CoA  (mitochondria)

109. MAR03520
   4,8-dimethylnonanoylcarnitine [cytosol] + L-carnitine [mitochondria] <=> 4,8-dimethylnonanoylcarnitine [mitochondria] + L-carnitine [cytosol]

110. MAR08418
   2,6-dimethylheptanoyl-carnitine [cytosol] + L-carnitine [mitochondria] <=> 2,6-dimethylheptanoyl-carnitine [mitochondria] + L-carnitine [cytosol]

111. MAR08417
   2(S),6-dimethyl-heptanoyl-CoA + L-carnitine <=> 2,6-dimethylheptanoyl-carnitine + CoA  (mitochondria)

112. MAR02745, EC 2.3.1.7
   CoA + linoleic-carnitine => L-carnitine + linoleoyl-CoA  (mitochondria)
   Genes: CRAT or CPT2